28118.6 (emmamglass/Bacterial_Pathogens_GENRE_Database): Benzoate degradation
Organism: Odoribacter splanchnicus
7 reactions and 9 genes.
The model file names no subsystems; reactions are grouped by the subsystem or pathway that their identifiers have in BiGG, VMH, KEGG or MetaCyc, so a group may be only a fragment of its pathway.
The model names genes by KEGG entries, such as frp:AX769_05730. These are probably homologs, not this organism's own genes.

1. 4-Carboxymuconolactone carboxy-lyase (rxn02483_c), EC 4.1.1.44
   4-Carboxymuconolactone + H+ -> 3-oxoadipate-enol-lactone + CO2  (cytosol)
   Genes: frp:AX769_05730 or osp:Odosp_2928 or bsa:Bacsa_1222 or vbc:C5Q97_18630

2. Catechol:oxygen 2,3-oxidoreductase(decyclizing) (rxn00587_c), EC 1.13.11.2
   Catechol + O2 -> 2-Hydroxymuconic semialdehyde + H+  (cytosol)
   Genes: sdj:NCTC13534_00262

3. 2,3-dihydroxybenzenesulfonate 2,3-dioxygenase (rxn07602_c), EC 1.13.11.2
   3-Sulfocatechol + H2O + O2 -> 2-Hydroxymuconate + 2 H+ + Sulfite  (cytosol)
   Genes: sdj:NCTC13534_00262

4. benzoate 1,2-dioxygenase (rxn03897_c), EC 1.14.12.10
   NADH + O2 + H+ + Benzoate -> cis-1,2-dihydroxybenzoate + NAD  (cytosol)
   Genes: bum:AXG89_16420

5. rxn03898 (rxn03898_c), EC 1.14.12.10
   NADPH + O2 + H+ + Benzoate -> NADP + cis-1,2-dihydroxybenzoate  (cytosol)
   Genes: bum:AXG89_16420

6. (S)-3-Hydroxybutanoyl-CoA:NADP+ oxidoreductase (rxn34632_c), EC 1.1.1.157
   NADPH + H+ + Acetoacetyl-CoA <-> NADP + (S)-3-Hydroxybutyryl-CoA  (cytosol)
   Genes: hak:KO116_00151 or osp:Odosp_3183

7. 2-Hydroxy-4-oxobutane-1,2,4-tricarboxylate 2,3-hydro-lyase (rxn03089_c), EC 4.2.1.83
   4-Carboxy-4-hydroxy-2-oxoadipate <-> 4-Oxalomesaconate + H2O  (cytosol)
   Genes: acad:UA74_15750